One subsystem of iAM388 (Fxe/biomodels), a genome-scale metabolic model of Campylobacter jejuni subsp. jejuni NCTC 11168 = ATCC 700819: 5 reactions and 4 genes.
The model file names no subsystems; reactions are grouped by the subsystem or pathway that their identifiers have in BiGG, VMH, KEGG or MetaCyc, so a group may be only a fragment of its pathway.

1. Ribose-5-phosphate isomerase, EC 5.3.1.6
   Alpha-D-Ribose 5-phosphate <=> ru5p-D
   Genes: rpiB [Cj0925]

2. Ribulose 5-phosphate 3-epimerase, EC 5.1.3.1
   ru5p-D <=> xu5p-D
   Genes: rep [Cj0451]

3. Transketolase, EC 2.2.1.1
   Alpha-D-Ribose 5-phosphate + xu5p-D <=> Glyceraldehyde 3-phosphate + Sedoheptulose 7-phosphate
   Genes: tkt [Cj1645]

4. Transaldolase, EC 2.2.1.2
   Glyceraldehyde 3-phosphate + Sedoheptulose 7-phosphate <=> D-Erythrose 4-phosphate + D-Fructose 6-phosphate
   Genes: tal [Cj0281c]

5. Transketolase, EC 2.2.1.1
   D-Erythrose 4-phosphate + xu5p-D <=> D-Fructose 6-phosphate + Glyceraldehyde 3-phosphate
   Genes: tkt [Cj1645]

Genes: rep, rpiB, tal, tkt

Subsystem: Pentose phosphate pathway